EMBL GEMs Lactobacillus gasseri ATCC 33323 JCM 1131, a genome-scale metabolic model of Lactobacillus gasseri ATCC 33323 JCM 1131: subsystems with one or two reactions
The model file names no subsystems; reactions are grouped by the subsystem or pathway that their identifiers have in BiGG, VMH, KEGG or MetaCyc, so a group may be only a fragment of its pathway.

- (R)-3-Hydroxyoctanoyl-[acyl-carrier protein] + Coenzyme A <=> Acyl carrier protein + (R)-Hydroxyoctanoyl-CoA in the cytosol. 3 Hydroxyacyl ACPCoA Transacylase, no gene assigned.
- 3-Oxooctanoyl-CoA + H+ + Nicotinamide adenine dinucleotide phosphate - reduced <=> Nicotinamide adenine dinucleotide phosphate + (R)-Hydroxyoctanoyl-CoA in the cytosol. 3R  3 Hydroxyacyl CoANADP oxidoreductase (EC 1.1.1.36), no gene assigned.
Subsystem: PHAs Metabolism

- Succinyl-CoA + 3-Oxoadipate => 3-Oxoadipyl-CoA + Succinate in the cytosol. 3-oxoadipate CoA-transferase (EC 2.8.3.6), no gene assigned.
Subsystem: Aromatic Compounds Degradation, B Ketoadipate pathway

- Coenzyme A + 3-Oxoadipyl-CoA => Acetyl-CoA + Succinyl-CoA in the cytosol. 3-oxoadipyl-CoA thiolase (EC 2.3.1.174), encoded by LGAS_RS06750 [WP_003646948_1].
Subsystem: Benzoate degradation

- Acetyl-CoA + Decanoyl CoA <=> 3-Oxododecanoyl-CoA + Coenzyme A in the cytosol. Acetyl CoA C acyltransferase  decanoyl CoA (EC 2.3.1.16), no gene assigned.
- Nicotinamide adenine dinucleotide + Decanoyl CoA <=> Trans-Dec-2-enoyl-CoA + H+ + Nicotinamide adenine dinucleotide - reduced in the cytosol. Acyl CoA dehydrogenase  decanoyl CoA (EC 1.1.1, 1.3.99.3), no gene assigned.
Subsystem: Lipids

- Acetyl phosphate + H2O => Acetate + H+ + Phosphate in the cytosol. Acylphosphatase (2) (EC 3.6.1.7), encoded by LGAS_RS06855 [WP_003646929_1].
Subsystem: Pyruvate Met

- DAMP + DATP <=> 2 DADP in the cytosol. Adenylate kinase (d form), encoded by LGAS_RS01530 [WP_003647817_1].
- CMP + CTP <=> 2 CDP in the cytosol. Adenylate kinase, no gene assigned.
Subsystem: Nucleotides

- 5-amino-1-(5-phospho-D-ribosyl)imidazole + CO2 <=> 5-amino-1-(5-phospho-D-ribosyl)imidazole-4-carboxylate + H+ in the cytosol. Phosphoribosylaminoimidazole carboxylase (EC 4.1.1.21), no gene assigned.
Subsystem: IMP Biosynthesis

- D-Glyceraldehyde + H+ + Nicotinamide adenine dinucleotide phosphate - reduced => Glycerol + Nicotinamide adenine dinucleotide phosphate in the cytosol. Alcohol dehydrogenase  glycerol  NADP (EC 1.1.1.72), encoded by WP_003651643.1.
Subsystem: Glycerolipid metabolism

- Dihydroxyacetone phosphate => Methylglyoxal + Phosphate in the cytosol. Methylglyoxal synthase (EC 4.2.3.3), spontaneous (no gene).
- H+ + Methylglyoxal + Nicotinamide adenine dinucleotide phosphate - reduced => Acetol + Nicotinamide adenine dinucleotide phosphate in the cytosol. Aldose reductase (methylglyoxal) (EC 1.1.1.-), encoded by LGAS_RS04735 [WP_003647332_1] or WP_003651643.1 or LGAS_RS09150 [WP_011679007_1].
Subsystem: Methylglyoxal Metabolism

- Beta-Alanine + Pyruvate <=> L-Alanine + Malonate semialdehyde in the cytosol. B alanine pyruvate aminotransferase (EC 2.6.1.18), no gene assigned.
Subsystem: beta-Alanine metabolism

- ATP [cytosol] + H2O [cytosol] + L-Asparagine [extracellular space] => ADP [cytosol] + L-Asparagine [cytosol] + H+ [cytosol] + Phosphate [cytosol]. L-asparagine transport via ABC system, no gene assigned.
Subsystem: ATP-driven transport

- ATP + Coenzyme A + 4 H+ + Benzoate => AMP + Diphosphate + Benzoyl-CoA in the cytosol. Benzoate CoA ligase (EC 6.2.1.25), no gene assigned.
- Coenzyme A + 4 H+ + O-Succinylbenzoyl-CoA <=> Succinyl-CoA + Benzoyl-CoA in the cytosol. Benzoylsuccinyl-CoA thiolase, no gene assigned.
Subsystem: Aromatic Compound degradation

- H+ [extracellular space] + Chorismate [extracellular space] <=> Chorismate [cytosol] + H+ [cytosol]. Chorismate transport inout via proton symport, no gene assigned.
Subsystem: Secondary transporters

- 2 H+ [cytosol] + 0.5 O2 [cytosol] + Menaquinol 7 [cytosol] => H2O [cytosol] + 2 H+ [extracellular space] + Menaquinone 7 [cytosol]. Menaquinol oxidase  71 protons, encoded by LGAS_RS09055 [WP_003653156_1] and cydB [WP_003653157_1].
- H+ + Nicotinamide adenine dinucleotide - reduced + Menaquinone 7 => Nicotinamide adenine dinucleotide + Menaquinol 7 in the cytosol. NADH dehydrogenase  Menaquinone 7  no proton, no gene assigned.
Subsystem: Membrane bioenergetics

- 2,3-Dihydrodipicolinate + H+ + Nicotinamide adenine dinucleotide - reduced <=> Nicotinamide adenine dinucleotide + 2,3,4,5-Tetrahydrodipicolinate in the cytosol. Dihydrodipicolinate reductase (NADH) reversible (EC 1.3.1.26), no gene assigned.
Subsystem: Lysine biosynthesis

- Farnesyl diphosphate + 7 Isopentenyl diphosphate => 7 Diphosphate + All trans Decaprenyl diphosphate in the cytosol. Decaprenyl synthase (EC 2.5.1.91), no gene assigned.
- Isopentenyl diphosphate + All trans Decaprenyl diphosphate => Diphosphate + Undecaprenyl diphosphate in the cytosol. Undecaprenyl-diphosphate synthase, encoded by LGAS_RS03960 [WP_003647486_1].
Subsystem: Polyprenyl Metabolism

- ATP + Coenzyme A + Hexadecanoate (n-C16:0) => AMP + Palmitoyl-CoA (n-C16:0CoA) + Diphosphate in the cytosol. Fatty acid  CoA ligase  hexadecanoate (EC 6.2.1.3), no gene assigned.
Subsystem: Fatty acid activation

- Flavin adenine dinucleotide reduced + Menaquinone 8 => Flavin adenine dinucleotide oxidized + Menaquinol 8 in the cytosol. Menaquinone:FAD oxidoreductase, no gene assigned.
Subsystem: Energy Metabolism

- ATP + 9 Coenzyme A + 7 Flavin adenine dinucleotide oxidized + 8 H2O + 8 Nicotinamide adenine dinucleotide + Octadecenoate (n-C18:1) => 9 Acetyl-CoA + AMP + 7 Flavin adenine dinucleotide reduced + 8 H+ + 8 Nicotinamide adenine dinucleotide - reduced + Diphosphate in the cytosol. FAO10, no gene assigned.
- ATP + 9 Coenzyme A + 8 Flavin adenine dinucleotide oxidized + 8 H2O + 8 Nicotinamide adenine dinucleotide + Octadecanoate (n-C18:0) => 9 Acetyl-CoA + AMP + 8 Flavin adenine dinucleotide reduced + 8 H+ + 8 Nicotinamide adenine dinucleotide - reduced + Diphosphate in the cytosol. Fatty acid oxidation (octadecanoate), no gene assigned.
Subsystem: Fatty Acid Metabolism

- 2 H+ + Malonyl-[acyl-carrier protein] + Myristoyl-ACP (n-C14:0ACP) + Nicotinamide adenine dinucleotide phosphate - reduced => Acyl carrier protein + CO2 + H2O + Cis-hexadec-9-enoyl-[acyl-carrier protein] (n-C16:1) + Nicotinamide adenine dinucleotide phosphate in the cytosol. Fatty acid biosynthesis (n-C16:1), no gene assigned.
- 3 H+ + Malonyl-[acyl-carrier protein] + 2 Nicotinamide adenine dinucleotide phosphate - reduced + Palmitoyl-ACP (n-C16:0ACP) => Acyl carrier protein + CO2 + H2O + 2 Nicotinamide adenine dinucleotide phosphate + Octadecanoyl-ACP (n-C18:0ACP) in the cytosol. Fatty acid biosynthesis (n-C18:0), no gene assigned.
Subsystem: Fatty acid synthesis

- D-Fructose 1-phosphate <=> Dihydroxyacetone phosphate + D-Glyceraldehyde in the cytosol. D Fructose 1 phosphate D glyceraldehyde 3 phosphate lyase (EC 4.1.2.13), encoded by LGAS_RS02295 [WP_003647684_1].
Subsystem: Fructose and mannose metabolism

- ATP + L-Glutamate + Ammonium => ADP + L-Glutamine + H+ + Phosphate in the cytosol. Glutamine synthetase (EC 6.3.1.2), encoded by glnA [WP_003646944_1].
- L-Glutamine + H2O => L-Glutamate + Ammonium in the cytosol. Glutaminase (EC 6.3.5.5), encoded by glsA [WP_003647647_1].
Subsystem: Glutamate metabolism

- 4-Aminobutanoate [cytosol] + L-Glutamate [extracellular space] <=> L-Glutamate [cytosol] + 4-Aminobutanoate [extracellular space]. 4-aminobutyrate/glutamate antiport, encoded by WP_011678723.1.
Subsystem: Putative Transporters

- ATP + (R)-Glycerate => 3-Phospho-D-glycerate + ADP + H+ in the cytosol. Glycerate kinase (EC 2.7.1.31), encoded by LGAS_RS01710 [WP_003656600_1].
Subsystem: Glyoxylate Metabolism

- Glycine + H2O + O2 => Glyoxylate + Hydrogen peroxide + Ammonium in the cytosol. Glycine oxidase (EC 1.4.3.19, 1.4.3.3), no gene assigned.
Subsystem: Glyoxylate and dicarboxylate metabolism

- Coenzyme A + Malonate semialdehyde + Nicotinamide adenine dinucleotide => Acetyl-CoA + CO2 + Nicotinamide adenine dinucleotide - reduced in the cytosol. Methylmalonate-semialdehyde dehydrogenase (malonic semialdehyde) (EC 1.2.1.27), no gene assigned.
Subsystem: Inositol Metabolism

- Flavin adenine dinucleotide reduced + H+ + 5,10-Methylenetetrahydrofolate => 5-Methyltetrahydrofolate + Flavin adenine dinucleotide oxidized in the cytosol. 5,10-methylenetetrahydrofolate reductase (FADH2) (EC 1.7.99.5), no gene assigned.
- D-4'-Phosphopantothenate + CTP + L-Cysteine => N-((R)-4-Phosphopantothenoyl)-L-cysteine + CDP + H+ + Phosphate in the cytosol. Phosphopantothenate-cysteine ligase (EC 6.3.2.5), encoded by coaBC [WP_003647039_1].
Subsystem: Vitamins and Cofactor Biosynthesis

- H+ + Nicotinate + 5-Phospho-alpha-D-ribose 1-diphosphate => Nicotinate D-ribonucleotide + Diphosphate in the cytosol. NAPRTase (EC 2.4.2.11), encoded by LGAS_RS07525 [WP_003646840_1].
Subsystem: Nicotinate and nicotinamide metabolism

- ATP + H2O => ADP + H+ + Phosphate in the cytosol. Nucleoside-triphosphatase (ATP) (EC 3.6.4.9), encoded by dnaK [WP_003647472_1] or rsgA [WP_003647525_1] or ftsH [WP_003651888_1].
- ATP + H2O => ADP + H+ + Phosphate in the cytosol. ATP maintenance requirement (EC 3.6.1.15, 3.6.1.3, 3.6.1.5), spontaneous (no gene).
Subsystem: Biomass and maintenance functions

- H+ + Pyruvate + Lipoamide => CO2 + S-Acetyldihydrolipoamide in the cytosol. Pyruvate dehydrogenase (lipoamide) (EC 1.2.4.1), encoded by LGAS_RS07640 [WP_003646821_1].
- Coenzyme A + S-Acetyldihydrolipoamide <=> Acetyl-CoA + Dihydrolipoamide in the cytosol. Pyruvate dehydrogenase (dihydrolipoamide) reversible (EC 2.3.1.12), no gene assigned.
Subsystem: Gluconeogenesis

- Nicotinamide adenine dinucleotide + Dihydrolipoamide => H+ + Nicotinamide adenine dinucleotide - reduced + Lipoamide in the cytosol. Pyruvate dehydrogenase (dihydrolipoamide dehydrogenase) reversible (EC 1.8.1.4), encoded by LGAS_RS07640 [WP_003646821_1].
Subsystem: TCA cycle

- Glyceraldehyde 3-phosphate + L-Glutamine + Alpha-D-Ribose 5-phosphate => L-Glutamate + H+ + 3 H2O + Phosphate + Pyridoxal 5'-phosphate in the cytosol. Pyridoxal-5-phosphate synthase, no gene assigned.
Subsystem: Amino Acid Metabolism

- ATP + Diphosphate => ADP + Inorganic triphosphate in the cytosol. Polyphosphate kinase, no gene assigned.
Subsystem: Respiration

- ATP + Alpha-D-Ribose 5-phosphate <=> AMP + H+ + 5-Phospho-alpha-D-ribose 1-diphosphate in the cytosol. Phosphoribosylpyrophosphate synthetase (EC 2.7.6.1), encoded by LGAS_RS01040 [WP_025012197_1].
Subsystem: Histidine metabolism

- 2 Hydrogen peroxide + Pyridoxamine => 2 H2O + Ammonium + 0.5 O2 + Pyridoxal in the cytosol. Pyridoxal oxidase (EC 1.4.3.5), no gene assigned.
Subsystem: Pyridoxine Metabolism

- H2O + Raffinose => D-Fructose + Melibiose in the cytosol. Raffinose hydrolyzing enzyme (EC 3.2.1.26), encoded by LGAS_RS08745 [WP_003655369_1].
Subsystem: Raffinose Metabolism

- H+ [extracellular space] + Ribitol [extracellular space] => H+ [cytosol] + Ribitol [cytosol]. Ribitol transport in via proton symporter, no gene assigned.
- Nicotinamide adenine dinucleotide + Ribitol <=> H+ + Nicotinamide adenine dinucleotide - reduced + D-Ribulose in the cytosol. Ribitol dehydrogenase (EC 1.1.1.56), encoded by LGAS_RS04305 [WP_003647423_1].
Subsystem: Pentose and glucuronate interconversions

- D-Fructose 6-phosphate + UDPglucose => H+ + Sucrose 6-phosphate + UDP in the cytosol. Sucrose phosphate synthase (EC 2.4.1.14), encoded by WP_003647157.1.
Subsystem: Glycogen and sucrose metabolism

- H+ + Nicotinamide adenine dinucleotide phosphate - reduced + Succinyl-CoA <=> Coenzyme A + Nicotinamide adenine dinucleotide phosphate + Succinic semialdehyde in the cytosol. Succinyl-coA reductase (NADPH) (EC 1.2.1.76), no gene assigned.
Subsystem: Oxidoreduction of electron transfer metabolites

- 3 Menaquinol 8 [cytosol] + 2 H+ [periplasm] + Sulfite [periplasm] => 3 Menaquinone 8 [cytosol] + 3 H2O [periplasm] + Hydrogen sulfide [periplasm]. Sulfite reductase (menaquinol) periplasmic, no gene assigned.
- 2 Reduced glutathione + Thiosulfate <=> Oxidized glutathione + Hydrogen sulfide + Sulfite in the cytosol. Thiosulfate Reductase (EC 2.8.1.3), no gene assigned.
Subsystem: Sulfur metabolism

- DTDP-L-rhamnose + Nicotinamide adenine dinucleotide phosphate <=> DTDP-4-dehydro-6-deoxy-L-mannose + H+ + Nicotinamide adenine dinucleotide phosphate - reduced in the cytosol. DTDP-4-dehydrorhamnose reductase (EC 1.1.1.133), encoded by rfbD [WP_003647169_1].
Subsystem: Lipopolysaccharide biosynthesis

- L-Allo-threonine => Acetaldehyde + Glycine in the cytosol. L-allo-Threonine Aldolase (EC 4.1.2.5), encoded by glyA [WP_003650493_1].
- L-Threonine => Acetaldehyde + Glycine in the cytosol. Threonine aldolase (EC 4.1.2.5), encoded by glyA [WP_003650493_1].
Subsystem: Glycine, serine, alanine, and threonine metabolism

- H2O + Thiamin => 4-Amino-5-hydroxymethyl-2-methylpyrimidine + 4-Methyl-5-(2-hydroxyethyl)-thiazole + H+ in the cytosol. Thiaminase (EC 3.5.99.2), no gene assigned.
Subsystem: Thiamine metabolism

- 2-Oxoglutarate + L-Tryptophan <=> L-Glutamate + Indolepyruvate in the cytosol. Tryptophan transaminase (EC 2.6.1.27), encoded by opp4B [WP_003647515_1].
Subsystem: Tryptophan metabolism

- H2O + UDP-N-acetyl-D-glucosamine => N-Acetyl-D-mannosamine + H+ + UDP in the cytosol. UDP-N-acetyl-D-glucosamine 2-epimerase (Hydrolysis) (EC 5.1.3.7), encoded by wecB [WP_003647585_1].
Subsystem: Aminosugar metabolism